Biosynthesis of nucleotide sugars - Ruegeria sp. TM1040
KEGG pathway sit01250
Organism: Ruegeria sp. TM1040 (Prokaryotes > Bacteria > Alphaproteobacteria > Ruegeria)
Derived from the reference map by orthology, which does not show that the pathway is active here.
Class: Pathway map

UDP-MurNAc biosynthesis, Fru-6P => UDP-MurNAc (module M00995, complete in this genome):
1. D-Fructose 6-phosphate => D-Glucosamine 6-phosphate. L-Glutamine + D-Fructose 6-phosphate <=> L-Glutamate + D-Glucosamine 6-phosphate (R00768, EC 2.6.1.16). Catalysed by glutamine---fructose-6-phosphate transaminase (isomerizing): TM1040_0727, TM1040_3149.
2. D-Glucosamine 6-phosphate => alpha-D-Glucosamine 1-phosphate. alpha-D-Glucosamine 1-phosphate <=> D-Glucosamine 6-phosphate (R02060, EC 5.4.2.10). Catalysed by phosphoglucosamine mutase: TM1040_2305.
3. alpha-D-Glucosamine 1-phosphate => N-Acetyl-alpha-D-glucosamine 1-phosphate. Acetyl-CoA + alpha-D-Glucosamine 1-phosphate <=> CoA + N-Acetyl-alpha-D-glucosamine 1-phosphate (R05332, EC 2.3.1.157). Catalysed by bifunctional UDP-N-acetylglucosamine pyrophosphorylase / glucosamine-1-phosphate N-acetyltransferase: TM1040_0728.
4. N-Acetyl-alpha-D-glucosamine 1-phosphate => UDP-N-acetyl-alpha-D-glucosamine. UTP + N-Acetyl-alpha-D-glucosamine 1-phosphate <=> Diphosphate + UDP-N-acetyl-alpha-D-glucosamine (R00416, EC 2.7.7.23). Catalysed by bifunctional UDP-N-acetylglucosamine pyrophosphorylase / glucosamine-1-phosphate N-acetyltransferase: TM1040_0728.
5. UDP-N-acetyl-alpha-D-glucosamine => UDP-N-acetyl-3-(1-carboxyvinyl)-D-glucosamine. Phosphoenolpyruvate + UDP-N-acetyl-alpha-D-glucosamine <=> UDP-N-acetyl-3-(1-carboxyvinyl)-D-glucosamine + Orthophosphate (R00660, EC 2.5.1.7). Catalysed by UDP-N-acetylglucosamine 1-carboxyvinyltransferase: TM1040_3565.
6. UDP-N-acetyl-3-(1-carboxyvinyl)-D-glucosamine => UDP-N-acetylmuramate. UDP-N-acetylmuramate + NAD+ <=> UDP-N-acetyl-3-(1-carboxyvinyl)-D-glucosamine + NADH + H+ (R03191, EC 1.3.1.98). Catalysed by UDP-N-acetylmuramate dehydrogenase: TM1040_0685. Alternatively: UDP-N-acetylmuramate + NADP+ <=> UDP-N-acetyl-3-(1-carboxyvinyl)-D-glucosamine + NADPH + H+ (R03192, EC 1.3.1.98). Catalysed by UDP-N-acetylmuramate dehydrogenase: TM1040_0685.

dTDP-L-Rha biosynthesis, Glc-1P => dTDP-L-Rha (module M00793, complete in this genome):
1. D-Glucose 1-phosphate => dTDP-glucose. dTTP + D-Glucose 1-phosphate <=> Diphosphate + dTDP-glucose (R02328, EC 2.7.7.24). Catalysed by glucose-1-phosphate thymidylyltransferase: TM1040_3859.
2. dTDP-glucose => dTDP-4-oxo-6-deoxy-D-glucose. dTDP-glucose <=> dTDP-4-oxo-6-deoxy-D-glucose + H2O (R06513, EC 4.2.1.46). Catalysed by dTDP-glucose 4,6-dehydratase: TM1040_3861.
3. dTDP-4-oxo-6-deoxy-D-glucose <=> dTDP-4-dehydro-beta-L-rhamnose (R06514, EC 5.1.3.13). Catalysed by dTDP-4-dehydrorhamnose 3,5-epimerase: TM1040_3863.
4. dTDP-4-dehydro-beta-L-rhamnose => dTDP-L-rhamnose. dTDP-L-rhamnose + NADP+ <=> dTDP-4-dehydro-beta-L-rhamnose + NADPH + H+ (R02777, EC 1.1.1.133). Catalysed by dTDP-4-dehydrorhamnose reductase: TM1040_3860.

UDP-Glc biosynthesis, Glc => UDP-Glc (module M00549, complete in this genome):
1. alpha-D-Glucose => alpha-D-Glucose 6-phosphate. ATP + alpha-D-Glucose <=> ADP + alpha-D-Glucose 6-phosphate (R01786, EC 2.7.1.2). Catalysed by glucokinase: TM1040_0363.
2. alpha-D-Glucose 6-phosphate => D-Glucose 1-phosphate. D-Glucose 1-phosphate <=> alpha-D-Glucose 6-phosphate (R00959, EC 5.4.2.2). Catalysed by phosphomannomutase / phosphoglucomutase: TM1040_0652.
3. D-Glucose 1-phosphate => UDP-glucose. UTP + D-Glucose 1-phosphate <=> Diphosphate + UDP-glucose (R00289, EC 2.7.7.9). Catalysed by UTP--glucose-1-phosphate uridylyltransferase: TM1040_0015.

GDP-Man biosynthesis, Fru-6P => GDP-Man (module M01000, complete in this genome):
1. D-Fructose 6-phosphate <=> D-Mannose 6-phosphate. D-Mannose 6-phosphate <=> D-Fructose 6-phosphate (R00772, EC 5.3.1.8). Catalysed by mannose-1-phosphate guanylyltransferase / mannose-6-phosphate isomerase: TM1040_0959, TM1040_3778.
2. D-Mannose 6-phosphate <=> D-Mannose 1-phosphate (R01818, EC 5.4.2.8). Catalysed by phosphomannomutase / phosphoglucomutase: TM1040_0652.
3. D-Mannose 1-phosphate => GDP-mannose. GTP + D-Mannose 1-phosphate <=> Diphosphate + GDP-mannose (R00885, EC 2.7.7.13). Catalysed by mannose-1-phosphate guanylyltransferase / mannose-6-phosphate isomerase: TM1040_0959, TM1040_3778.

GDP-D-Rha biosynthesis, GDP-Man => GDP-D-Rha (module M01018, complete in this genome):
1. GDP-mannose => GDP-4-dehydro-6-deoxy-D-mannose. GDP-mannose <=> GDP-4-dehydro-6-deoxy-D-mannose + H2O (R00888, EC 4.2.1.47). Catalysed by GDPmannose 4,6-dehydratase: TM1040_1482.
2. GDP-4-dehydro-6-deoxy-D-mannose => GDP-6-deoxy-D-mannose. GDP-6-deoxy-D-mannose + NAD+ <=> GDP-4-dehydro-6-deoxy-D-mannose + NADH + H+ (R03397, EC 1.1.1.281). Catalysed by GDP-4-dehydro-6-deoxy-D-mannose reductase: TM1040_1485. Alternatively: GDP-6-deoxy-D-mannose + NADP+ <=> GDP-4-dehydro-6-deoxy-D-mannose + NADPH + H+ (R03399, EC 1.1.1.281). Catalysed by GDP-4-dehydro-6-deoxy-D-mannose reductase: TM1040_1485.

UDP-GlcA/GalA biosynthesis, UDP-Glc => UDP-GlcA => UDP-GalA (module M00999, complete in this genome):
1. UDP-glucose => UDP-glucuronate. UDP-glucose + H2O + 2 NAD+ <=> UDP-glucuronate + 2 NADH + 2 H+ (R00286, EC 1.1.1.22). Catalysed by UDPglucose 6-dehydrogenase: TM1040_3775.
2. UDP-glucuronate <=> UDP-D-galacturonate (R01385, EC 5.1.3.6). Catalysed by UDP-glucuronate 4-epimerase: TM1040_3776.

CMP-KDO biosynthesis, ribulose-5P => CMP-KDO (module M00063, partly present):
1. D-Ribulose 5-phosphate => D-Arabinose 5-phosphate. D-Arabinose 5-phosphate <=> D-Ribulose 5-phosphate (R01530, EC 5.3.1.13). Catalysed by arabinose-5-phosphate isomerase: TM1040_3854.
2. D-Arabinose 5-phosphate => 3-Deoxy-D-manno-octulosonate 8-phosphate. 3-Deoxy-D-manno-octulosonate 8-phosphate + Orthophosphate <=> Phosphoenolpyruvate + D-Arabinose 5-phosphate + H2O (R03254, EC 2.5.1.55). Catalysed by 2-dehydro-3-deoxyphosphooctonate aldolase (KDO 8-P synthase): TM1040_0653.
3. 3-Deoxy-D-manno-octulosonate 8-phosphate => 3-Deoxy-D-manno-octulosonate. Reaction R03350. No gene is listed for this step.
4. 3-Deoxy-D-manno-octulosonate => CMP-3-deoxy-D-manno-octulosonate. CTP + 3-Deoxy-D-manno-octulosonate <=> Diphosphate + CMP-3-deoxy-D-manno-octulosonate (R03351, EC 2.7.7.38). Catalysed by 3-deoxy-manno-octulosonate cytidylyltransferase (CMP-KDO synthetase): TM1040_0014.

UDP-MurNAc biosynthesis, anhMurNAc => UDP-MurNAc (module M00996, partly present):
1. 1,6-Anhydro-N-acetyl-beta-muramate => N-Acetylmuramic acid 6-phosphate. ATP + 1,6-Anhydro-N-acetyl-beta-muramate + H2O <=> ADP + N-Acetylmuramic acid 6-phosphate (R12755, EC 2.7.1.170). Catalysed by anhydro-N-acetylmuramic acid kinase: TM1040_0924.
2. N-Acetylmuramic acid 6-phosphate => N-Acetylmuramate. Reaction R11785. No gene is listed for this step.
3. N-Acetylmuramate => N-Acetylmuramic acid alpha-1-phosphate. N-Acetylmuramate + ATP <=> N-Acetylmuramic acid alpha-1-phosphate + ADP (R11024, EC 2.7.1.221). Catalysed by N-acetylmuramate 1-kinase: TM1040_2843.
4. N-Acetylmuramic acid alpha-1-phosphate => UDP-N-acetylmuramate. N-Acetylmuramic acid alpha-1-phosphate + UTP <=> UDP-N-acetylmuramate + Diphosphate (R11025, EC 2.7.7.99). Catalysed by N-acetyl-alpha-D-muramate 1-phosphate uridylyltransferase: TM1040_2844.

UDP-GalNAcA biosynthesis, UDP-GlcNAc => UDP-GalNAcA (module M01036, partly present):
1. UDP-N-acetyl-alpha-D-glucosamine => UDP-N-acetyl-2-amino-2-deoxy-D-glucuronate. UDP-N-acetyl-alpha-D-glucosamine + 2 NAD+ + H2O <=> UDP-N-acetyl-2-amino-2-deoxy-D-glucuronate + 2 NADH + 2 H+ (R00421, EC 1.1.1.136). Catalysed by UDP-N-acetyl-D-glucosamine/UDP-N-acetyl-D-galactosamine dehydrogenase: TM1040_3606.
2. UDP-N-acetyl-2-amino-2-deoxy-D-glucuronate <=> UDP-N-acetyl-D-galactosaminuronic acid. Reaction R08706. No gene is listed for this step.
3. From the substrate of step 1: UDP-N-acetyl-alpha-D-glucosamine <=> UDP-N-acetyl-D-galactosamine. Reaction R00418. No gene is listed for this step.
4. UDP-N-acetyl-D-galactosamine => UDP-N-acetyl-D-galactosaminuronic acid. UDP-N-acetyl-D-galactosamine + 2 NAD+ + H2O <=> UDP-N-acetyl-D-galactosaminuronic acid + 2 NADH + 2 H+ (R06894, EC 1.1.1.-). Catalysed by UDP-N-acetyl-D-glucosamine/UDP-N-acetyl-D-galactosamine dehydrogenase: TM1040_3606.

Further reactions:
  CDP-4-dehydro-6-deoxy-D-glucose => CDP-4-dehydro-3,6-dideoxy-D-glucose. CDP-4-dehydro-3,6-dideoxy-D-glucose + NAD+ + H2O <=> CDP-4-dehydro-6-deoxy-D-glucose + NADH + H+ (R03391, EC 1.17.1.1). Catalysed by CDP-4-dehydro-6-deoxyglucose reductase, E1: TM1040_1483.
  CDP-4-dehydro-6-deoxy-D-glucose => CDP-4-dehydro-3,6-dideoxy-D-glucose. CDP-4-dehydro-3,6-dideoxy-D-glucose + NADP+ + H2O <=> CDP-4-dehydro-6-deoxy-D-glucose + NADPH + H+ (R03392, EC 1.17.1.1). Catalysed by CDP-4-dehydro-6-deoxyglucose reductase, E1: TM1040_1483.
  GDP-4-dehydro-6-deoxy-D-mannose => GDP-L-fucose. GDP-L-fucose + NADP+ <=> GDP-4-dehydro-6-deoxy-D-mannose + NADPH + H+ (R05692, EC 1.1.1.271). Catalysed by GDP-L-fucose synthase: TM1040_1481.
  UDP-glucose <=> UDP-alpha-D-galactose (R00291, EC 5.1.3.2). Catalysed by UDP-glucose 4-epimerase: TM1040_0016.
  alpha-D-Glucose 6-phosphate <=> D-Fructose 6-phosphate (R13199, EC 5.3.1.9). Catalysed by glucose-6-phosphate isomerase: TM1040_0378.
  N-Acetyl-D-glucosamine => N-Acetyl-alpha-D-glucosamine 1-phosphate. N-Acetyl-D-glucosamine + ATP <=> N-Acetyl-alpha-D-glucosamine 1-phosphate + ADP (R08968, EC 2.7.1.162, 2.7.1.-). Catalysed by N-acetylmuramate 1-kinase: TM1040_2843.
  D-Fructose => D-Fructose 6-phosphate. ATP + D-Fructose <=> ADP + D-Fructose 6-phosphate (R00760, EC 2.7.1.4). Catalysed by fructokinase: TM1040_3042.

Modules complete in this genome:
  UDP-Glc biosynthesis, Glc => UDP-Glc (M00549)
  dTDP-L-Rha biosynthesis, Glc-1P => dTDP-L-Rha (M00793)
  UDP-GlcNAc biosynthesis, prokaryotes, Fru-6P => UDP-GlcNAc (M00909)
  UDP-MurNAc biosynthesis, Fru-6P => UDP-MurNAc (M00995)
  GDP-L-Fuc biosynthesis, GDP-Man => GDP-L-Fuc (M01016)
  UDP-GlcA/GalA biosynthesis, UDP-Glc => UDP-GlcA => UDP-GalA (M00999)
  GDP-Man biosynthesis, Fru-6P => GDP-Man (M01000)
  GDP-D-Rha biosynthesis, GDP-Man => GDP-D-Rha (M01018)
